TETRAHYDROBIOPTERIN METABOLISM in Prevotella corporis
Subsystem of Prevotella corporis MJR7716 (ModelSEED/AGORA2_models), a genome-scale metabolic model of Prevotella corporis. It holds 3 reactions and 1 gene.
The model file names no subsystems; reactions are grouped by the subsystem or pathway that their identifiers have in BiGG, VMH, KEGG or MetaCyc, so a group may be only a fragment of its pathway.

1. GTP 7, 8-8, 9-Dihydrolase, EC 3.5.4.16
   GTP + H2O -> Formamidopyrimidine nucleoside triphosphate  (cytoplasm)
   Genes: Prevotella_corporis_MJR7716__.RAST.CDS.102

2. 2-Amino-4-Hydroxy-6- (Erythro-1, 2, 3-Trihydroxypropyl) Dihydropteridine Triphosphate 7, 8-8, 9-Dihydrolase, EC 3.5.4.16
   7,8-dihydroneopterin 3-triphosphate(4-) + H2O -> 2,5-Diamino-6-(5-triphosphoryl-3,4-trihydroxy-2-oxopentyl)- amino-4-oxopyrimidine  (cytoplasm)
   Genes: Prevotella_corporis_MJR7716__.RAST.CDS.102

3. GTP 7, 8-8, 9-Dihydrolase, EC 3.5.4.16
   2,5-Diaminopyrimidine nucleoside triphosphate -> 2,5-Diamino-6-(5-triphosphoryl-3,4-trihydroxy-2-oxopentyl)- amino-4-oxopyrimidine  (cytoplasm)
   Genes: Prevotella_corporis_MJR7716__.RAST.CDS.102